# Metabolic pathways - Klebsiella variicola DX120E (part 10 of 11)
KEGG pathway kvd01100
Organism: Klebsiella variicola DX120E (Prokaryotes > Bacteria > Enterobacteria > Klebsiella)
Derived from the reference map by orthology, which does not show that the pathway is active here.

Further reactions
  4-Aminobutyraldehyde <=> 4-Aminobutanoate. 4-Aminobutyraldehyde + NAD+ + H2O <=> 4-Aminobutanoate + NADH + H+ (R02549, EC 1.2.1.19). Catalysed by aminobutyraldehyde dehydrogenase: KR75_22425.
  N-Methylputrescine <=> 1-Methylpyrrolinium. N-Methylputrescine + Oxygen + H+ <=> 1-Methylpyrrolinium + Hydrogen peroxide + Ammonia (R04027, EC 1.4.3.21). Catalysed by primary-amine oxidase: tynA.
  Putrescine <=> N-Acetylputrescine. Acetyl-CoA + Putrescine <=> CoA + N-Acetylputrescine (R01154, EC 2.3.1.57). Catalysed by diamine N-acetyltransferase: KR75_20310.
  Putrescine <=> 4-Aminobutyraldehyde. Putrescine + 2-Oxoglutarate <=> 4-Aminobutyraldehyde + L-Glutamate (R01155, EC 2.6.1.82). Catalysed by putrescine aminotransferase: KR75_05020.
  3,4-Dihydroxymandelaldehyde <=> 3,4-Dihydroxyphenylethyleneglycol. 3,4-Dihydroxyphenylethyleneglycol + NAD+ <=> 3,4-Dihydroxymandelaldehyde + NADH + H+ (R04880, EC 1.1.1.1). Catalysed by alcohol dehydrogenase: KR75_08570; S-(hydroxymethyl)glutathione dehydrogenase / alcohol dehydrogenase: KR75_22575; acetaldehyde dehydrogenase / alcohol dehydrogenase: KR75_24355; alcohol dehydrogenase, propanol-preferring: KR75_22060.
  Creatinine <=> Creatine. Creatinine + H2O <=> Creatine (R01884, EC 3.5.2.10). Catalysed by creatinine amidohydrolase: KR75_23050.
  Creatinine <=> N-Methylhydantoin. Creatinine + H2O <=> N-Methylhydantoin + Ammonia (R02922, EC 3.5.4.21). Catalysed by cytosine/creatinine deaminase: KR75_06305, KR75_15085, KR75_23040.
  L-Glutamate 5-semialdehyde <=> L-Glutamate. L-Glutamate 5-semialdehyde + NAD+ + H2O <=> L-Glutamate + NADH + H+ (R00245, EC 1.2.1.88). Catalysed by RHH-type transcriptional regulator, proline utilization regulon repressor / proline dehydrogenase / delta 1-pyrroline-5-carboxylate dehydrogenase: putA.
  3'-Phosphoadenylyl sulfate <=> Adenylyl sulfate. 3'-Phosphoadenylyl sulfate + H2O <=> Adenylyl sulfate + Orthophosphate (R00508, EC 3.1.3.7). Catalysed by 3'(2'), 5'-bisphosphate nucleotidase: KR75_10550.
  Parapyruvate <=> Pyruvate. Parapyruvate <=> 2 Pyruvate (R00008, EC 4.1.3.17). Catalysed by 4-hydroxy-4-methyl-2-oxoglutarate aldolase: KR75_07870.
  D-Tagatose <=> D-Tagatose 6-phosphate. ATP + D-Tagatose <=> ADP + D-Tagatose 6-phosphate (R02927, EC 2.7.1.101). Catalysed by tagatose kinase: KR75_05235.
  Galactitol <=> Galactitol 1-phosphate. Galactitol + Protein N(pi)-phospho-L-histidine <=> Galactitol 1-phosphate + Protein histidine (R05570, EC 2.7.1.200). Catalysed by galactitol PTS system EIIA component: KR75_05270; galactitol PTS system EIIB component: KR75_05275; galactitol PTS system EIIC component: KR75_05280.
  Galactitol 1-phosphate <=> D-Tagatose 6-phosphate. Galactitol 1-phosphate + NAD+ <=> D-Tagatose 6-phosphate + NADH + H+ (R05571, EC 1.1.1.251). Catalysed by galactitol-1-phosphate 5-dehydrogenase: KR75_05285.
  D-Galactose <=> D-Tagatose (R13545, EC 5.3.1.4). Catalysed by L-arabinose isomerase: KR75_12090.
  Lactose <=> alpha-D-Glucose + D-Galactose. Lactose + H2O <=> alpha-D-Glucose + D-Galactose (R01678, EC 3.2.1.23). Catalysed by beta-galactosidase: lacZ (KR75_20525).
  Raffinose <=> Sucrose. Raffinose + H2O <=> D-Galactose + Sucrose (R01103, EC 3.2.1.22). Catalysed by alpha-galactosidase: KR75_10060; alpha-galactosidase: KR75_08540.
  Raffinose <=> Melibiose. Raffinose + H2O <=> Melibiose + D-Fructose (R02410, EC 3.2.1.26). Catalysed by beta-fructofuranosidase: KR75_03890, KR75_14410.
  Melibiose <=> D-Glucose. Melibiose + H2O <=> D-Galactose + D-Glucose (R01101, EC 3.2.1.22). Catalysed by alpha-galactosidase: KR75_10060; alpha-galactosidase: KR75_08540.
  Stachyose <=> D-Gal alpha 1->6D-Gal alpha 1->6D-Glucose. Stachyose + H2O <=> D-Gal alpha 1->6D-Gal alpha 1->6D-Glucose + D-Fructose (R03635, EC 3.2.1.26). Catalysed by beta-fructofuranosidase: KR75_03890, KR75_14410.
  D-Gal alpha 1->6D-Gal alpha 1->6D-Glucose <=> D-Galactose. D-Gal alpha 1->6D-Gal alpha 1->6D-Glucose + H2O <=> D-Galactose + Melibiose (R05549, EC 3.2.1.22). Catalysed by alpha-galactosidase: KR75_10060; alpha-galactosidase: KR75_08540.
  Raffinose <=> Stachyose. Stachyose + H2O <=> Raffinose + D-Galactose (R03634, EC 3.2.1.22). Catalysed by alpha-galactosidase: KR75_10060; alpha-galactosidase: KR75_08540.
  sn-Glycerol 3-phosphate <=> Glycerone phosphate. sn-Glycerol 3-phosphate + NAD+ <=> Glycerone phosphate + NADH + H+ (R00842, EC 1.1.1.94). Catalysed by glycerol-3-phosphate dehydrogenase (NAD(P)+): KR75_07370.
  sn-Glycerol 3-phosphate <=> Glycerone phosphate. sn-Glycerol 3-phosphate + NADP+ <=> Glycerone phosphate + NADPH + H+ (R00844, EC 1.1.1.94). Catalysed by glycerol-3-phosphate dehydrogenase (NAD(P)+): KR75_07370.
  sn-Glycerol 3-phosphate <=> Glycerol. ATP + Glycerol <=> ADP + sn-Glycerol 3-phosphate (R00847, EC 2.7.1.30). Catalysed by glycerol kinase: KR75_07675, KR75_14900.
  sn-Glycerol 3-phosphate <=> Glycerone phosphate. sn-Glycerol 3-phosphate + FAD <=> Glycerone phosphate + FADH2 (R00848, EC 1.1.5.3). Catalysed by glycerol-3-phosphate dehydrogenase: KR75_00755, KR75_06515; glycerol-3-phosphate dehydrogenase subunit B: KR75_00760; glycerol-3-phosphate dehydrogenase subunit C: KR75_00765.
  sn-Glycerol 3-phosphate <=> 1-Acyl-sn-glycerol 3-phosphate. Acyl phosphate + sn-Glycerol 3-phosphate <=> 1-Acyl-sn-glycerol 3-phosphate + Orthophosphate (R12241, EC 2.3.1.275). Catalysed by acyl phosphate:glycerol-3-phosphate acyltransferase: KR75_04855.
  1-Organyl-2-lyso-sn-glycero-3-phosphocholine <=> 1-Radyl-2-acyl-sn-glycero-3-phosphocholine. 1-Radyl-2-acyl-sn-glycero-3-phosphocholine + H2O <=> 1-Organyl-2-lyso-sn-glycero-3-phosphocholine + Carboxylate (R07387, EC 3.1.1.4). Catalysed by phospholipase A1/A2: KR75_09115.
  1,2-Diacyl-sn-glycerol <=> Phosphatidate. ATP + 1,2-Diacyl-sn-glycerol <=> ADP + Phosphatidate (R02240, EC 2.7.1.107). Catalysed by diacylglycerol kinase (ATP): KR75_09670.
  N-Acetyl-D-glucosamine 6-phosphate <=> D-Glucosamine 6-phosphate. N-Acetyl-D-glucosamine 6-phosphate + H2O <=> D-Glucosamine 6-phosphate + Acetate (R02059, EC 3.5.1.25). Catalysed by N-acetylglucosamine-6-phosphate deacetylase: KR75_15430.
  N-Acetyl-D-glucosamine 6-phosphate <=> N-Acetyl-D-mannosamine 6-phosphate (R02087, EC 5.1.3.9). Catalysed by N-acylglucosamine-6-phosphate 2-epimerase: KR75_05670.
  N-Acetyl-D-glucosamine 6-phosphate <=> N-Acetylmuramic acid 6-phosphate. (R)-Lactate + N-Acetyl-D-glucosamine 6-phosphate <=> N-Acetylmuramic acid 6-phosphate + H2O (R08555, EC 4.2.1.126). Catalysed by N-acetylmuramic acid 6-phosphate etherase: KR75_07840, KR75_20135.
  3-(Methylthio)propanoate <=> 1,2-Dihydroxy-5-(methylthio)pent-1-en-3-one. 1,2-Dihydroxy-5-(methylthio)pent-1-en-3-one + Oxygen <=> 3-(Methylthio)propanoate + Formate + CO (R07363, EC 1.13.11.53). Catalysed by 1,2-dihydroxy-3-keto-5-methylthiopentene dioxygenase: KR75_15150.
  Ethylene glycol <=> Glycolaldehyde. Ethylene glycol + NAD+ <=> Glycolaldehyde + NADH + H+ (R01781, EC 1.1.1.77). Catalysed by lactaldehyde reductase: KR75_03400.
  Phytic acid <=> Inositol 1,2,3,5,6-pentakisphosphate. Phytic acid + H2O <=> Inositol 1,2,3,5,6-pentakisphosphate + Orthophosphate (R03372, EC 3.1.3.26). Catalysed by 4-phytase / acid phosphatase: KR75_15065.
  Lactosylceramide <=> Globotriaosylceramide. H2O + Globotriaosylceramide <=> D-Galactose + Lactosylceramide (R05961, EC 3.2.1.22). Catalysed by alpha-galactosidase: KR75_10060; alpha-galactosidase: KR75_08540.
  4-(4-Deoxy-alpha-D-gluc-4-enuronosyl)-D-galacturonate <=> 5-Dehydro-4-deoxy-D-glucuronate. 4-(4-Deoxy-alpha-D-gluc-4-enuronosyl)-D-galacturonate <=> 2 5-Dehydro-4-deoxy-D-glucuronate (R04382, EC 4.2.2.6). Catalysed by oligogalacturonide lyase: KR75_03915.
  Digalacturonate <=> 4-Deoxy-L-threo-hex-4-enopyranuronate. Digalacturonate <=> 4-Deoxy-L-threo-hex-4-enopyranuronate + D-Galacturonate (R13198, EC 4.2.2.6). Catalysed by oligogalacturonide lyase: KR75_03915.
  4-Deoxy-L-threo-hex-4-enopyranuronate <=> 5-Dehydro-4-deoxy-D-glucuronate (R13196, EC 4.2.99.25). Catalysed by unsaturated pyranuronate lyase: KR75_03860.
  Ethanolamine <=> Acetaldehyde. Ethanolamine <=> Acetaldehyde + Ammonia (R00749, EC 4.3.1.7). Catalysed by ethanolamine ammonia-lyase large subunit: KR75_01480, KR75_13335; ethanolamine ammonia-lyase small subunit: KR75_01475, KR75_13330; ethanolamine utilization protein EutA: eutA (KR75_01485).
  CDP-diacylglycerol <=> Phosphatidylglycerophosphate. CDP-diacylglycerol + sn-Glycerol 3-phosphate <=> CMP + Phosphatidylglycerophosphate (R01801, EC 2.7.8.5). Catalysed by CDP-diacylglycerol---glycerol-3-phosphate 3-phosphatidyltransferase: KR75_25405.
  Phosphatidylglycerophosphate <=> Phosphatidylglycerol. Phosphatidylglycerophosphate + H2O <=> Phosphatidylglycerol + Orthophosphate (R02029, EC 3.1.3.27). Catalysed by phosphatidylglycerophosphatase A: KR75_13675; phosphatidylglycerophosphatase B: KR75_18955.
  Cardiolipin <=> Phosphatidylglycerol. 2 Phosphatidylglycerol <=> Cardiolipin + Glycerol (R07390, EC 2.7.8.-). Catalysed by cardiolipin synthase A/B: KR75_16025, KR75_24310.
  D-Glucose 6-phosphate <=> D-Glucose. ATP + D-Glucose <=> ADP + D-Glucose 6-phosphate (R00299, EC 2.7.1.2). Catalysed by glucokinase: KR75_01240.
  D-Glucose 6-phosphate <=> D-Fructose 6-phosphate (R00771, EC 5.3.1.9). Catalysed by glucose-6-phosphate isomerase: KR75_09605.
  Lactosylceramide <=> Glucosylceramide. Lactosylceramide + H2O <=> Glucosylceramide + D-Galactose (R03355, EC 3.2.1.23). Catalysed by beta-galactosidase: lacZ.
  Glutathione <=> Cys-Gly. Glutathione + H2O <=> Cys-Gly + L-Glutamate (R00494, EC 3.4.19.13). Catalysed by gamma-glutamyltranspeptidase / glutathione hydrolase: KR75_06595.
  Cys-Gly <=> Glycine + L-Cysteine. Cys-Gly + H2O <=> L-Cysteine + Glycine (R00899, EC 3.4.11.1, 3.4.11.2, 3.4.11.23, 3.4.13.-). Catalysed by leucyl aminopeptidase: KR75_10830; aminopeptidase N: KR75_16980; dipeptidase D: KR75_13055; PepB aminopeptidase: KR75_01810.
  Glutathione <=> (5-L-Glutamyl)-L-amino acid. Glutathione + L-Amino acid <=> Cys-Gly + (5-L-Glutamyl)-L-amino acid (R01262, EC 2.3.2.2). Catalysed by gamma-glutamyltranspeptidase / glutathione hydrolase: KR75_06595.
  Glutathione <=> R-S-Glutathione. RX + Glutathione <=> Halide + R-S-Glutathione (R03522, EC 2.5.1.18). Catalysed by glutathione S-transferase: KR75_00975, KR75_06895, KR75_09850, KR75_13115, KR75_16315, KR75_21625, KR75_22680.
  R-S-Glutathione <=> R-S-Cysteinylglycine. R-S-Glutathione + H2O <=> R-S-Cysteinylglycine + L-Glutamate (R03916, EC 2.3.2.2). Catalysed by gamma-glutamyltranspeptidase / glutathione hydrolase: KR75_06595.
  R-S-Cysteinylglycine <=> S-Substituted L-cysteine. R-S-Cysteinylglycine + H2O <=> S-Substituted L-cysteine + Glycine (R04951, EC 3.4.11.1, 3.4.11.2, 3.4.11.23, 3.4.13.-). Catalysed by leucyl aminopeptidase: KR75_10830; aminopeptidase N: KR75_16980; dipeptidase D: KR75_13055; PepB aminopeptidase: KR75_01810.
  Glutathione disulfide <=> Glutathione. 2 Glutathione + NADP+ <=> Glutathione disulfide + NADPH + H+ (R00115, EC 1.8.1.7). Catalysed by glutathione reductase (NADPH): KR75_06890.
  Glutathione <=> 5-Oxoproline + Cys-Gly. Glutathione <=> Cys-Gly + 5-Oxoproline (R11861, EC 4.3.2.7). Catalysed by glutathione-specific gamma-glutamylcyclotransferase: KR75_24495.
  Glutathione disulfide <=> Glutathione. Hydrogen peroxide + 2 Glutathione <=> Glutathione disulfide + 2 H2O (R00274, EC 1.11.1.9). Catalysed by glutathione peroxidase: KR75_18520, KR75_24190.
  L-Fucose <=> L-Fuculose (R03163, EC 5.3.1.25, 5.3.1.3). Catalysed by L-fucose/D-arabinose isomerase: KR75_03415.
  L-Fuculose <=> L-Fuculose 1-phosphate. ATP + L-Fuculose <=> ADP + L-Fuculose 1-phosphate (R03241, EC 2.7.1.51). Catalysed by L-fuculokinase: KR75_03420.
  L-Fuculose 1-phosphate <=> Glycerone phosphate. L-Fuculose 1-phosphate <=> Glycerone phosphate + (S)-Lactaldehyde (R02262, EC 4.1.2.17). Catalysed by L-fuculose-phosphate aldolase: KR75_03405.
  Nitroalkane <=> Nitrite. Ethylnitronate + Oxygen + Reduced FMN <=> Acetaldehyde + Nitrite + FMN + H2O (R00025, EC 1.13.12.16). Catalysed by nitronate monooxygenase: KR75_20780.
  (R)-Malate <=> Pyruvate. (R)-Malate + NAD+ <=> Pyruvate + CO2 + NADH + H+ (R00215, EC 1.1.1.83). Catalysed by tartrate dehydrogenase/decarboxylase / D-malate dehydrogenase: KR75_17245, KR75_18850.
  (R,R)-Tartaric acid <=> Oxaloacetate. (R,R)-Tartaric acid <=> Oxaloacetate + H2O (R00339, EC 4.2.1.32). Catalysed by L(+)-tartrate dehydratase alpha subunit: KR75_05740; L(+)-tartrate dehydratase beta subunit: KR75_05735.
  4-Carboxy-4-hydroxy-2-oxoadipate <=> Oxaloacetate. 4-Carboxy-4-hydroxy-2-oxoadipate <=> Oxaloacetate + Pyruvate (R00350, EC 4.1.3.17). Catalysed by 4-hydroxy-4-methyl-2-oxoglutarate aldolase: KR75_07870.
  4-Hydroxy-2-oxoglutarate <=> Glyoxylate. 4-Hydroxy-2-oxoglutarate <=> Pyruvate + Glyoxylate (R00470, EC 4.1.3.42). Catalysed by 2-dehydro-3-deoxyphosphogluconate aldolase / (4S)-4-hydroxy-2-oxoglutarate aldolase: KR75_25155.
  L-Asparagine <=> L-Aspartate. ATP + L-Aspartate + Ammonia <=> AMP + Diphosphate + L-Asparagine (R00483, EC 6.3.1.1). Catalysed by aspartate--ammonia ligase: KR75_08265.
  L-Asparagine <=> L-Aspartate. L-Asparagine + H2O <=> L-Aspartate + Ammonia (R00485, EC 3.5.1.1). Catalysed by L-asparaginase: KR75_18220, KR75_18590; L-asparaginase / beta-aspartyl-peptidase: KR75_16265.
  L-Asparagine <=> L-Aspartate. ATP + L-Aspartate + L-Glutamine + H2O <=> AMP + Diphosphate + L-Asparagine + L-Glutamate (R00578, EC 6.3.5.4). Catalysed by asparagine synthase (glutamine-hydrolysing): asnB (KR75_15415).
  ITP <=> IDP. ITP + H2O <=> IDP + Orthophosphate (R00719, EC 3.6.1.73). Catalysed by inosine/xanthosine triphosphatase: KR75_11770.
  ITP <=> IMP. ITP + H2O <=> IMP + Diphosphate (R00720, EC 3.6.1.66). Catalysed by XTP/dITP diphosphohydrolase: KR75_04495; nucleoside triphosphate diphosphatase: KR75_03255.
  ITP <=> IDP. ATP + IDP <=> ADP + ITP (R00722, EC 2.7.4.6). Catalysed by nucleoside-diphosphate kinase: KR75_01780.
  Ethanol <=> Acetaldehyde. Ethanol + NADP+ <=> Acetaldehyde + NADPH + H+ (R00746, EC 1.1.1.2). Catalysed by alcohol/geraniol dehydrogenase (NADP+): KR75_10920; alcohol dehydrogenase (NADP+): KR75_07745, KR75_21130, KR75_21165.
  Ethanol <=> Acetaldehyde. Ethanol + NAD+ <=> Acetaldehyde + NADH + H+ (R00754, EC 1.1.1.1). Catalysed by alcohol dehydrogenase: KR75_08570; S-(hydroxymethyl)glutathione dehydrogenase / alcohol dehydrogenase: KR75_22575; alcohol dehydrogenase: KR75_01495; acetaldehyde dehydrogenase / alcohol dehydrogenase: KR75_24355; alcohol dehydrogenase, propanol-preferring: KR75_22060.
  Maltose 6'-phosphate <=> D-Glucose 6-phosphate. H2O + Maltose 6'-phosphate <=> D-Glucose + D-Glucose 6-phosphate (R00838, EC 3.2.1.122). Catalysed by maltose-6'-phosphate glucosidase: KR75_08025, KR75_20970.
  Mannitol <=> D-Fructose. Mannitol + NAD+ <=> D-Fructose + NADH + H+ (R00868, EC 1.1.1.11). Catalysed by D-arabinitol 4-dehydrogenase: KR75_00180.
  D-Ribose <=> D-Ribose 5-phosphate. ATP + D-Ribose <=> ADP + D-Ribose 5-phosphate (R01051, EC 2.7.1.15). Catalysed by ribokinase: KR75_08305, KR75_21300.
  ADP-ribose <=> D-Ribose 5-phosphate. ADP-ribose + H2O <=> AMP + D-Ribose 5-phosphate (R01054, EC 3.6.1.13, 3.6.1.-). Catalysed by ADP-ribose diphosphatase: KR75_04770, KR75_07760; ADP compounds hydrolase: KR75_06390.
  Butanal <=> Butanoyl-CoA. Butanal + CoA + NAD+ <=> Butanoyl-CoA + NADH + H+ (R01172, EC 1.2.1.10). Catalysed by acetaldehyde dehydrogenase / alcohol dehydrogenase: KR75_24355; acetaldehyde dehydrogenase: KR75_23565.
  2-Oxosuccinamate <=> Oxaloacetate. 2-Oxosuccinamate + H2O <=> Oxaloacetate + Ammonia (R00348, EC 3.5.1.3). Catalysed by omega-amidase: KR75_12975.
  Phenyllactate <=> Phenylpyruvate. Phenyllactate + NAD+ <=> Phenylpyruvate + NADH + H+ (R01370, EC 1.1.1.237). Catalysed by hydroxycarboxylate dehydrogenase B: KR75_23335.
  Phenyllactate <=> Phenylpyruvate. Phenyllactate + NADP+ <=> Phenylpyruvate + NADPH + H+ (R01371, EC 1.1.1.237). Catalysed by hydroxycarboxylate dehydrogenase B: KR75_23335.
  Acyl-[acyl-carrier protein] <=> trans-2,3-Dehydroacyl-[acyl-carrier protein]. Acyl-[acyl-carrier protein] + NADP+ <=> trans-2,3-Dehydroacyl-[acyl-carrier protein] + NADPH + H+ (R01404, EC 1.3.1.10). Catalysed by enoyl-[acyl-carrier protein] reductase I: KR75_19010.
  5-Methylcytosine <=> Thymine. 5-Methylcytosine + H2O <=> Thymine + Ammonia (R01411, EC 3.5.4.1). Catalysed by cytosine/creatinine deaminase: KR75_06305, KR75_15085, KR75_23040.
  1,4-beta-D-Xylan <=> D-Xylose. D-Xylose + 1,4-beta-D-Xylan <=> 1,4-beta-D-Xylan + H2O (R01433, EC 3.2.1.37). Catalysed by xylan 1,4-beta-xylosidase: KR75_05085, KR75_11070.
  D-Xylose <=> D-Xylulose (R01432, EC 5.3.1.5). Catalysed by xylose isomerase: KR75_07205, KR75_11080.
  Cob(I)alamin <=> Cobamide coenzyme. ATP + Cob(I)alamin <=> Triphosphate + Cobamide coenzyme (R01492, EC 2.5.1.154, 2.5.1.17). Catalysed by ethanolamine utilization cobalamin adenosyltransferase: KR75_01525; cob(I)alamin adenosyltransferase: KR75_18905.
  Deoxycytidine <=> dCMP. dCMP + H2O <=> Deoxycytidine + Orthophosphate (R01664, EC 3.1.3.5, 3.1.3.89, 3.1.3.-). Catalysed by 5'-nucleotidase: KR75_15420; 5'/3'-nucleotidase: KR75_03160; 5'-deoxynucleotidase: KR75_00930; pyrimidine 5'-nucleotidase: KR75_11680; 5'-nucleotidase / UDP-sugar diphosphatase: ushA.
  Pyridoxal <=> Pyridoxine. Pyridoxine + NADP+ <=> Pyridoxal + NADPH + H+ (R01708, EC 1.1.1.65). Catalysed by pyridoxine 4-dehydrogenase: KR75_03945.
  Pyridoxal <=> Pyridoxamine. Pyridoxamine + H2O + Oxygen <=> Pyridoxal + Ammonia + Hydrogen peroxide (R01710, EC 1.4.3.5). Catalysed by pyridoxamine 5'-phosphate oxidase: KR75_22695.
  Pyridoxal <=> Pyridoxine. Pyridoxine + Oxygen <=> Pyridoxal + Hydrogen peroxide (R01711, EC 1.4.3.5). Catalysed by pyridoxamine 5'-phosphate oxidase: KR75_22695.
  (R)-S-Lactoylglutathione <=> (R)-Lactate. (R)-S-Lactoylglutathione + H2O <=> Glutathione + (R)-Lactate (R01736, EC 3.1.2.6). Catalysed by hydroxyacylglutathione hydrolase: KR75_12935, KR75_16925.
  2-Keto-D-gluconic acid <=> D-Gluconic acid. D-Gluconic acid + NADP+ <=> 2-Keto-D-gluconic acid + NADPH + H+ (R01739, EC 1.1.1.215). Catalysed by glyoxylate/hydroxypyruvate/2-ketogluconate reductase: KR75_07135.
  2-Keto-D-gluconic acid <=> D-Gluconic acid. D-Gluconic acid + FAD <=> 2-Keto-D-gluconic acid + FADH2 (R01741, EC 1.1.99.3). Catalysed by gluconate 2-dehydrogenase alpha chain: KR75_23305; gluconate 2-dehydrogenase gamma chain: KR75_23310.
  O-Acetyl-L-homoserine <=> L-Homoserine. Acetyl-CoA + L-Homoserine <=> CoA + O-Acetyl-L-homoserine (R01776, EC 2.3.1.31). Catalysed by homoserine O-succinyltransferase/O-acetyltransferase: KR75_09500.
  Quinate <=> 3-Dehydroquinate. Quinate + PQQ <=> PQQH2 + 3-Dehydroquinate (R01873, EC 1.1.5.8). Catalysed by quinate dehydrogenase (quinone): KR75_22570, KR75_24295.
  Glutathionylspermidine <=> Spermidine + Glutathione. ATP + Glutathione + Spermidine <=> ADP + Orthophosphate + Glutathionylspermidine (R01917, EC 6.3.1.8). Catalysed by glutathionylspermidine amidase/synthetase: KR75_04635.
  Glutathionylspermidine <=> Spermidine + Glutathione. Glutathionylspermidine + H2O <=> Glutathione + Spermidine (R01918, EC 3.5.1.78). Catalysed by glutathionylspermidine amidase/synthetase: KR75_04635.
  O-Acetyl-L-homoserine <=> L-Homocysteine. O-Acetyl-L-homoserine + Thiosulfate + Thioredoxin + H+ <=> L-Homocysteine + Sulfite + Thioredoxin disulfide + Acetate (R02026). Catalysed by cystathionine gamma-synthase: KR75_08705.
  Mannitol <=> D-Mannitol 1-phosphate. D-Mannitol 1-phosphate + H2O <=> Mannitol + Orthophosphate (R02167, EC 3.1.3.22). Catalysed by mannitol-1-/sugar-/sorbitol-6-phosphatase: KR75_00940; mannitol-1-/sugar-/sorbitol-6-/2-deoxyglucose-6-phosphatase: KR75_00165, KR75_18780.
  D-Mannitol 1-phosphate <=> D-Fructose 6-phosphate. D-Mannitol 1-phosphate + NAD+ <=> D-Fructose 6-phosphate + NADH + H+ (R00758, EC 1.1.1.17). Catalysed by mannitol-1-phosphate 5-dehydrogenase: KR75_07325.
  Propane-1,2-diol <=> (S)-Lactaldehyde. Propane-1,2-diol + NAD+ <=> (S)-Lactaldehyde + NADH + H+ (R02257, EC 1.1.1.77). Catalysed by lactaldehyde reductase: KR75_03400.
  (S)-Lactaldehyde <=> (S)-Lactate. (S)-Lactaldehyde + NAD+ + H2O <=> (S)-Lactate + NADH + H+ (R01446, EC 1.2.1.22). Catalysed by lactaldehyde dehydrogenase / glycolaldehyde dehydrogenase: KR75_19875.
  (S)-Lactaldehyde <=> Methylglyoxal. (S)-Lactaldehyde + NAD+ <=> Methylglyoxal + NADH + H+ (R10715, EC 1.1.1.6). Catalysed by glycerol dehydrogenase: gldA.
  Arachidonate <=> Phosphatidylcholine. Phosphatidylcholine + H2O <=> 1-Acyl-sn-glycero-3-phosphocholine + Arachidonate (R01317, EC 3.1.1.4). Catalysed by phospholipase A1/A2: KR75_09115.
  Nicotinamide-beta-riboside <=> Nicotinamide. Nicotinamide-beta-riboside + Orthophosphate <=> Nicotinamide + alpha-D-Ribose 1-phosphate (R02294, EC 2.4.2.1). Catalysed by purine-nucleoside phosphorylase: KR75_11725.
  Nicotinamide-beta-riboside <=> Nicotinamide D-ribonucleotide. Nicotinamide D-ribonucleotide + H2O <=> Nicotinamide-beta-riboside + Orthophosphate (R02323, EC 3.1.3.5). Catalysed by 5'-nucleotidase: KR75_15420; 5'/3'-nucleotidase: KR75_03160; 5'-nucleotidase / UDP-sugar diphosphatase: ushA.
  Nicotinamide D-ribonucleotide <=> NAD+. NAD+ + H2O <=> AMP + Nicotinamide D-ribonucleotide (R00103, EC 3.6.1.22, 3.6.1.9). Catalysed by NAD+ diphosphatase: nudC; nucleoside triphosphate diphosphatase: KR75_03255.
  Nicotinamide D-ribonucleotide <=> NAD+. ATP + Nicotinamide D-ribonucleotide <=> Diphosphate + NAD+ (R00137, EC 2.7.7.1, 2.7.7.18). Catalysed by nicotinate-nucleotide adenylyltransferase: KR75_15295; HTH-type transcriptional regulator, transcriptional repressor of NAD biosynthesis genes: KR75_11750.
  Nicotinamide D-ribonucleotide <=> Nicotinate D-ribonucleotide. Nicotinamide D-ribonucleotide + H2O <=> Nicotinate D-ribonucleotide + Ammonia (R02322, EC 3.5.1.42). Catalysed by nicotinamide-nucleotide amidase: KR75_02755.
  Nicotinamide-beta-riboside <=> Nicotinamide D-ribonucleotide. ATP + Nicotinamide-beta-riboside <=> ADP + Nicotinamide D-ribonucleotide (R02324, EC 2.7.1.22). Catalysed by HTH-type transcriptional regulator, transcriptional repressor of NAD biosynthesis genes: KR75_11750.
  Propane-1,2-diol <=> Propanal. Propane-1,2-diol <=> Propanal + H2O (R02376, EC 4.2.1.28). Catalysed by propanediol dehydratase large subunit: pduC (KR75_03605); propanediol dehydratase medium subunit: pduD (KR75_03610); propanediol dehydratase small subunit: pduE (KR75_03615).
  Propane-1-ol <=> Propanal. Propane-1-ol + NAD+ <=> Propanal + NADH + H+ (R02377, EC 1.1.1.202). Catalysed by 1-propanol dehydrogenase: KR75_03665.
  L-Rhamnose <=> L-Rhamnulose (R02437, EC 5.3.1.14). Catalysed by L-rhamnose isomerase: KR75_08600.
  L-Rhamnulose <=> L-Rhamnulose 1-phosphate. ATP + L-Rhamnulose <=> ADP + L-Rhamnulose 1-phosphate (R03014, EC 2.7.1.5). Catalysed by rhamnulokinase: KR75_08605.
  L-Rhamnulose 1-phosphate <=> Glycerone phosphate. L-Rhamnulose 1-phosphate <=> Glycerone phosphate + (S)-Lactaldehyde (R02263, EC 4.1.2.19). Catalysed by rhamnulose-1-phosphate aldolase: KR75_08595.
  L-Rhamnonate <=> 2-Dehydro-3-deoxy-L-rhamnonate. L-Rhamnonate <=> 2-Dehydro-3-deoxy-L-rhamnonate + H2O (R03774, EC 4.2.1.90). Catalysed by L-rhamnonate dehydratase: KR75_00780.
  2-Dehydro-3-deoxy-L-rhamnonate <=> (S)-Lactaldehyde. 2-Dehydro-3-deoxy-L-rhamnonate <=> (S)-Lactaldehyde + Pyruvate (R02261, EC 4.1.2.53). Catalysed by 2-dehydro-3-deoxy-L-rhamnonate aldolase: KR75_00770.
  Deoxycytidine <=> Deoxyuridine. Deoxycytidine + H2O <=> Deoxyuridine + Ammonia (R02485, EC 3.5.4.5). Catalysed by cytidine deaminase: KR75_00365.
  Deoxyuridine <=> dUMP. ATP + Deoxyuridine <=> ADP + dUMP (R02099, EC 2.7.1.21). Catalysed by thymidine kinase: KR75_24360.
  Deoxyuridine <=> dUMP. dUMP + H2O <=> Deoxyuridine + Orthophosphate (R02102, EC 3.1.3.5, 3.1.3.89, 3.1.3.-). Catalysed by 5'-nucleotidase: KR75_15420; 5'/3'-nucleotidase: KR75_03160; 5'-deoxynucleotidase: KR75_00930; pyrimidine 5'-nucleotidase: KR75_11680; 5'-nucleotidase / UDP-sugar diphosphatase: ushA.
  Deoxyuridine <=> Uracil. Deoxyuridine + Orthophosphate <=> Uracil + 2-Deoxy-D-ribose 1-phosphate (R02484, EC 2.4.2.3, 2.4.2.4, 2.4.2.1). Catalysed by uridine phosphorylase: KR75_09170; thymidine phosphorylase: KR75_11715; purine-nucleoside phosphorylase: KR75_11725.
  (R)-Lactaldehyde <=> Methylglyoxal. (R)-Lactaldehyde + NAD+ <=> Methylglyoxal + NADH + H+ (R02527, EC 1.1.1.79). Catalysed by glyoxylate/hydroxypyruvate reductase: KR75_02485, KR75_17455.
  (R)-S-Lactoylglutathione <=> Methylglyoxal. (R)-S-Lactoylglutathione <=> Glutathione + Methylglyoxal (R02530, EC 4.4.1.5). Catalysed by lactoylglutathione lyase: KR75_22765, KR75_22935.
  Mannitol <=> D-Mannitol 1-phosphate. Protein N(pi)-phospho-L-histidine + Mannitol <=> Protein histidine + D-Mannitol 1-phosphate (R02704, EC 2.7.1.197). Catalysed by mannitol PTS system EIIA component: KR75_20960; mannitol PTS system EIICBA or EIICB component: KR75_07320.
  beta-D-Fructose 6-phosphate <=> alpha-D-Glucose 6-phosphate. alpha-D-Glucose 6-phosphate <=> beta-D-Fructose 6-phosphate (R02740, EC 5.3.1.9). Catalysed by glucose-6-phosphate isomerase: KR75_09605.
  2-Deoxy-D-ribose 1-phosphate <=> 2-Deoxy-D-ribose 5-phosphate (R02749, EC 5.4.2.7). Catalysed by phosphopentomutase: KR75_11720.
  2-Deoxy-D-ribose 5-phosphate <=> D-Glyceraldehyde 3-phosphate. 2-Deoxy-D-ribose 5-phosphate <=> D-Glyceraldehyde 3-phosphate + Acetaldehyde (R01066, EC 4.1.2.4). Catalysed by deoxyribose-phosphate aldolase: KR75_11710.
  2-Deoxy-D-ribose 5-phosphate <=> Deoxyribose. 2-Deoxy-D-ribose 5-phosphate + ADP <=> Deoxyribose + ATP (R02750, EC 2.7.1.15). Catalysed by ribokinase: KR75_08305, KR75_21300.
  3-Oxoacyl-[acyl-carrier protein] <=> (3R)-3-Hydroxyacyl-[acyl-carrier protein]. (3R)-3-Hydroxyacyl-[acyl-carrier protein] + NADP+ <=> 3-Oxoacyl-[acyl-carrier protein] + NADPH + H+ (R02767, EC 1.1.1.100). Catalysed by 3-oxoacyl-[acyl-carrier protein] reductase: KR75_15020, fabG, KR75_18380.
  (3R)-3-Hydroxyacyl-[acyl-carrier protein] <=> trans-2,3-Dehydroacyl-[acyl-carrier protein]. (3R)-3-Hydroxyacyl-[acyl-carrier protein] <=> trans-2,3-Dehydroacyl-[acyl-carrier protein] + H2O (R10208, EC 4.2.1.59). Catalysed by 3-hydroxyacyl-[acyl-carrier protein] dehydratase / trans-2-decenoyl-[acyl-carrier protein] isomerase: KR75_17050; 3-hydroxyacyl-[acyl-carrier-protein] dehydratase: KR75_12760.
  UDP-N-acetylmuramoyl-L-alanine <=> UDP-N-acetylmuramoyl-L-alanyl-D-glutamate. ATP + UDP-N-acetylmuramoyl-L-alanine + D-Glutamate <=> ADP + Orthophosphate + UDP-N-acetylmuramoyl-L-alanyl-D-glutamate (R02783, EC 6.3.2.9). Catalysed by UDP-N-acetylmuramoylalanine--D-glutamate ligase: murD (KR75_12245).
  UDP-N-acetylmuramoyl-L-alanyl-gamma-D-glutamyl-L-lysine <=> UDPMurNAc(oyl-L-Ala-D-gamma-Glu-L-Lys-D-Ala-D-Ala). ATP + UDP-N-acetylmuramoyl-L-alanyl-gamma-D-glutamyl-L-lysine + D-Alanyl-D-alanine <=> ADP + Orthophosphate + UDPMurNAc(oyl-L-Ala-D-gamma-Glu-L-Lys-D-Ala-D-Ala) (R04573, EC 6.3.2.10). Catalysed by UDP-N-acetylmuramoyl-tripeptide--D-alanyl-D-alanine ligase: KR75_12235.
  UDPMurNAc(oyl-L-Ala-D-gamma-Glu-L-Lys-D-Ala-D-Ala) <=> MurAc(oyl-L-Ala-D-gamma-Glu-L-Lys-D-Ala-D-Ala)-diphospho-undecaprenol. UDPMurNAc(oyl-L-Ala-D-gamma-Glu-L-Lys-D-Ala-D-Ala) + di-trans,poly-cis-Undecaprenyl phosphate <=> UMP + MurAc(oyl-L-Ala-D-gamma-Glu-L-Lys-D-Ala-D-Ala)-diphospho-undecaprenol (R05629, EC 2.7.8.13). Catalysed by phospho-N-acetylmuramoyl-pentapeptide-transferase: KR75_12240.
